Path2Models BMID000000140293: Pentose phosphate pathway
Organism: Cellvibrio japonicus (strain Ueda107)
21 reactions and 36 genes.
The model assigns no subsystems; reactions are grouped by the KEGG pathway of their KEGG reaction, so a group may be only a fragment of its pathway. Arrows are two-way because the pipeline did not curate directions.

reaction | equation | compartment | EC | gene rule | PMID
MNXR2184_i: D-fructose-1,6-bisphosphate D-glyceraldehyde-3-phosphate-lyase (glycerone-phosphate-forming) | D-fructofuranose 1,6-bisphosphate(4-) ⇌ D-glyceraldehyde 3-phosphate + glycerone phosphate | intracellular | 4.1.2.13 | CJA_0184 or MetaCyc_GHIT_184_MONOMER | -
MNXR1488_i: 2-dehydro-3-deoxy-D-gluconate-6-phosphate D-glyceraldehyde-3-phosphate-lyase | pyruvate + D-glyceraldehyde 3-phosphate ⇌ 2-dehydro-3-deoxy-6-phosphonato-D-gluconate(3-) | intracellular | 4.1.2.-, 4.1.2.14 | CJA_1352 or MetaCyc_GHIT_1347_MONOMER | -
MNXR1485_i: ATP:2-dehydro-3-deoxy-D-gluconate 6-phosphotransferase | H(+) + 2-dehydro-3-deoxy-6-phosphonato-D-gluconate(3-) + ADP ⇌ ATP + 2-dehydro-3-deoxy-D-gluconate | intracellular | 2.7.1.45 | CJA_0179 or MetaCyc_GHIT_179_MONOMER | -
MNXR1874_i: 6-Phospho-D-gluconate hydro-lyase(2-dehydro-3-deoxy-6-phospho-D-gluconate-forming) | H2O + 2-dehydro-3-deoxy-6-phosphonato-D-gluconate(3-) ⇌ 6-phosphonatooxy-D-gluconate | intracellular | 4.2.1.12 | CJA_1349 or MetaCyc_GHIT_1344_MONOMER | -
MNXR2793_i: 6-phospho-D-gluconate:NADP+ 2-oxidoreductase (decarboxylating) | CO(2) + D-ribulose 5-phosphate(2-) + NADPH ⇌ 6-phosphonatooxy-D-gluconate + NADP(+) | intracellular | 1.1.1.-, 1.1.1.44 | CJA_3099 or MetaCyc_GHIT_3089_MONOMER | -
MNXR4190_i: 6-Phospho-D-glucono-1,5-lactone lactonohydrolase | H2O + 6-O-phosphono-D-glucono-1,5-lactone ⇌ H(+) + 6-phosphonatooxy-D-gluconate | intracellular | 3.1.1.31 | CJA_1351 or MetaCyc_GHIT_1346_MONOMER | -
MNXR2794_i: ATP:D-Gluconate 6-phosphotransferase | H(+) + 6-phosphonatooxy-D-gluconate + ADP ⇌ ATP + D-gluconate | intracellular | 2.7.1.12 | CJA_0846 or MetaCyc_GHIT_846_MONOMER | -
MNXR5689_i: D-Glucono-1,5-lactone lactonohydrolase | H2O + D-glucono-1,5-lactone ⇌ H(+) + D-gluconate | intracellular | 3.1.1.17 | CJA_2000 or MetaCyc_GHIT_344_MONOMER or MetaCyc_GHIT_1992_MONOMER | -
MNXR2456_i: D-glucose-6-phosphate:NADP+ 1-oxidoreductase | H(+) + 6-O-phosphono-D-glucono-1,5-lactone + NADPH ⇌ NADP(+) + beta-D-glucose 6-phosphate(2-) | intracellular | 1.1.1.49 | CJA_1350 or MetaCyc_GHIT_1345_MONOMER | -
MNXR6501_i: alpha-D-Glucose 6-phosphate ketol-isomerase | alpha-D-glucose 6-phosphate(2-) ⇌ beta-D-glucose 6-phosphate(2-) | intracellular | 5.1.3.15, 5.3.1.9 | CJA_1348 or CJA_1982 | -
MNXR56324_i: Sedoheptulose-7-phosphate:D-glyceraldehyde-3-phosphate glycolaldehyde transferase | sedoheptulose 7-phosphate(2-) + D-glyceraldehyde 3-phosphate ⇌ D-xylulose 5-phosphate(2-) + D-ribose 5-phosphate | intracellular | 2.2.1.1 | CJA_0210 or MetaCyc_GHIT_210_MONOMER | -
MNXR55861_i: ATP:D-ribose-5-phosphate diphosphotransferase | H(+) + AMP + 5-phosphoribosyl diphosphate ⇌ ATP + D-ribose 5-phosphate | intracellular | 2.7.6.1 | CJA_0644 or MetaCyc_GHIT_644_MONOMER | -
MNXR55894_i: D-ribose-5-phosphate aldose-ketose-isomerase | D-ribulose 5-phosphate(2-) ⇌ D-ribose 5-phosphate | intracellular | 5.3.1.20, 5.3.1.6 | CJA_0238 or MetaCyc_GHIT_238_MONOMER | -
MNXR55844_i: D-Ribose 1,5-phosphomutase | alpha-D-ribose 1-phosphate(2-) ⇌ D-ribose 5-phosphate | intracellular | 5.4.2.2, 5.4.2.7 | CJA_1887 or CJA_3524 | -
MNXR4653_i: D-Ribulose-5-phosphate 3-epimerase | D-xylulose 5-phosphate(2-) ⇌ D-ribulose 5-phosphate(2-) | intracellular | 5.1.3.1 | CJA_2666 or MetaCyc_GHIT_2657_MONOMER | -
MNXR35646_i: D-Fructose 6-phosphate:D-glyceraldehyde-3-phosphate glycolaldehyde transferase | D-xylulose 5-phosphate(2-) + D-erythrose 4-phosphate(2-) ⇌ D-glyceraldehyde 3-phosphate + beta-D-fructofuranose 6-phosphate(2-) | intracellular | 2.2.1.1 | CJA_0210 or MetaCyc_GHIT_210_MONOMER | -
MNXR35645_i: sedoheptulose-7-phosphate:D-glyceraldehyde-3-phosphate glyceronetransferase | D-erythrose 4-phosphate(2-) + beta-D-fructofuranose 6-phosphate(2-) ⇌ sedoheptulose 7-phosphate(2-) + D-glyceraldehyde 3-phosphate | intracellular | 2.2.1.2 | CJA_1489 or MetaCyc_GHIT_1483_MONOMER | -
MNXR39683_i: D-Fructose-1,6-bisphosphate 1-phosphohydrolase | H2O + D-fructofuranose 1,6-bisphosphate(4-) ⇌ beta-D-fructofuranose 6-phosphate(2-) + phosphate | intracellular | 3.1.3.11 | CJA_0183 or MetaCyc_GHIT_183_MONOMER | -
MNXR35757_i: alpha-D-Glucose 6-phosphate ketol-isomerase | beta-D-fructofuranose 6-phosphate(2-) ⇌ alpha-D-glucose 6-phosphate(2-) | intracellular | 5.3.1.9 | CJA_1348 or MetaCyc_GHIT_1343_MONOMER | -
MNXR39694_i: ATP:D-fructose-6-phosphate 1-phosphotransferase | H(+) + D-fructofuranose 1,6-bisphosphate(4-) + ADP ⇌ ATP + beta-D-fructofuranose 6-phosphate(2-) | intracellular | 2.7.1.11 | CJA_0183 | -
MNXR39702_i: ADP:D-fructose-6-phosphate 1-phosphotransferase | H(+) + AMP + D-fructofuranose 1,6-bisphosphate(4-) ⇌ ADP + beta-D-fructofuranose 6-phosphate(2-) | intracellular | 2.7.1.146 | CJA_0183 | -

Genes: CJA_0184, MetaCyc_GHIT_184_MONOMER, CJA_0183, MetaCyc_GHIT_183_MONOMER, CJA_1348, MetaCyc_GHIT_1343_MONOMER, CJA_1982, CJA_1352, MetaCyc_GHIT_1347_MONOMER, CJA_0644, MetaCyc_GHIT_644_MONOMER, CJA_0210, MetaCyc_GHIT_210_MONOMER, CJA_0238, MetaCyc_GHIT_238_MONOMER, CJA_2666, MetaCyc_GHIT_2657_MONOMER, CJA_3099, MetaCyc_GHIT_3089_MONOMER, CJA_1351, MetaCyc_GHIT_1346_MONOMER, CJA_1350, MetaCyc_GHIT_1345_MONOMER, CJA_0179, MetaCyc_GHIT_179_MONOMER, CJA_1349, MetaCyc_GHIT_1344_MONOMER, CJA_0846, MetaCyc_GHIT_846_MONOMER, CJA_2000, MetaCyc_GHIT_344_MONOMER, MetaCyc_GHIT_1992_MONOMER, CJA_1489, MetaCyc_GHIT_1483_MONOMER, CJA_1887, CJA_3524